Oscillatoria-nigro-viridis (paromita98/RECONSTRUCTION-OF-GENOME-SCALE-METABOLIC-MODEL): poly(ribitol phosphate) wall teichoic acid biosynthesis I (B. subtilis)
Organism: an organism or community that the file does not name
4 reactions and 10 genes.

- H2O + ATP => Phosphate + H+ + ADP in the cytosol. ATP phosphohydrolase (protein-secreting) (EC 7.1.2.2, 3.6.3.14), encoded by (NC_019729_1_1818653_1817271 and NC_019729_1_2133507_2134922) or NC_019729_1_2067097_2065625 or NC_019729_1_3530914_3530168 or NC_019729_1_3712547_3711777 or NC_019729_1_4109895_4111391 or NC_019729_1_4946256_4947989 or NC_019729_1_5231534_5232694 or NC_019729_1_5794789_5793719.
- H2O + UDP-N-acetylglucosamine => UDP + N-Acetyl-D-mannosamine in the cytosol. UDP-N-acetyl-D-glucosamine 2-epimerase (EC 5.1.3.14), encoded by NC_019729_1_2467256_2468347.
- UDP-N-acetylglucosamine <=> UDP-N-acetyl-D-mannosamine in the cytosol. UDP-N-acetyl-D-glucosamine 2-epimerase (EC 5.1.3.14), encoded by NC_019729_1_2467256_2468347.
- H2O + UDP-N-acetyl-D-mannosamine => UDP + N-Acetyl-D-mannosamine in the cytosol. N-acetyl-D-mannosamine N-acetylmannosaminohydrolase (EC 5.1.3.14), encoded by NC_019729_1_2467256_2468347.

Genes: NC_019729_1_1818653_1817271, NC_019729_1_2133507_2134922, NC_019729_1_2067097_2065625, NC_019729_1_3530914_3530168, NC_019729_1_3712547_3711777, NC_019729_1_4109895_4111391, NC_019729_1_4946256_4947989, NC_019729_1_5231534_5232694, NC_019729_1_5794789_5793719, NC_019729_1_2467256_2468347